Lactobacillus reuteri strain 117n (Tjmoutinho/Lactobacillus), a genome-scale metabolic model of Limosilactobacillus reuteri: subsystems with one or two reactions
The model file names no subsystems; reactions are grouped by the subsystem or pathway that their identifiers have in BiGG, VMH, KEGG or MetaCyc, so a group may be only a fragment of its pathway.

Sphingolipid metabolism
- H2O + LacCer <=> Galactose + Glucocerebroside in the cytosol. beta-D-Galactosyl-1,4-beta-D-glucosylceramide galactohydrolase (EC 3.2.1.23), encoded by 1598_._328_._peg_._1543.
- H2O + LacCer <=> beta D-Galactose + Glucocerebroside in the cytosol. beta-D-Galactosyl-1,4-beta-D-glucosylceramide galactohydrolase (EC 3.2.1.23), encoded by 1598_._328_._peg_._1543.

Biosynthesis of siderophore group nonribosomal peptides
- H2O + Isochorismate => Pyruvate + 2,3-Dihydroxy-2,3-dihydrobenzoate in the cytosol. Isochorismate pyruvate-hydrolase (EC 3.3.2.1), encoded by 1598_._328_._peg_._219.

S-adenosyl-L-methionine cycle I
- S-Ribosylhomocysteine => Homocysteine + 4-5-dihydroxy-2-3-pentanedione in the cytosol. S-ribosylhomocysteine lyase (EC 4.4.1.21), encoded by 1598_._328_._peg_._1314.

Citrate cycle (TCA cycle)
- ATP + CoA + Citrate <=> ADP + Phosphate + Acetyl-CoA + Oxaloacetate in the cytosol. acetyl-CoA:oxaloacetate C-acetyltransferase [(pro-S)-carboxymethyl-forming, ADP-phosphorylating] (EC 2.3.3.8), encoded by 1598_._328_._peg_._1274.
- L-Malate <=> H2O + Fumarate in the cytosol. (S)-malate hydro-lyase (fumarate-forming) (EC 4.2.1.2), encoded by 1598_._328_._peg_._2100.

Ethylbenzene degradation
- H2O + 2-Hydroxy-6-oxo-octa-2,4-dienoate <=> H+ + Propionate + Oxopent-4-enoate in the cytosol. 2-Hydroxy-6-oxo-octa-2,4-dienoate acylhydrolase (EC 3.7.1.-), encoded by 1598_._328_._peg_._1891.

(aminomethyl)phosphonate degradation
- H2O + PPi => 2 Phosphate + H+ in the cytosol. diphosphate phosphohydrolase (EC 3.6.1.1), encoded by 1598_._328_._peg_._1819.

Vitamin B6 metabolism
- H2O + NAD + D-Erythrose4-phosphate => NADH + 2 H+ + 4-Phosphoerythronate in the cytosol. D-erythrose 4-phosphate:NAD+ oxidoreductase (EC 1.2.1.72), encoded by 1598_._328_._peg_._2176.
- L-Glutamine + Glyceraldehyde3-phosphate + D-Ribulose5-phosphate => 3 H2O + Phosphate + Pyridoxal phosphate + L-Glutamate + H+ in the cytosol. Pyridoxal 5-phosphate synthase, no gene assigned.

Phosphonate and phosphinate metabolism
- CTP + Ciliatine <=> PPi + H+ + CMPciliatine in the cytosol. CTP:ethanolamine-phosphate cytidylyltransferase (EC 2.7.7.14), encoded by 1598_._328_._peg_._977.

Ascorbate and aldarate metabolism
- D-Mucic acid => H2O + 5-Dehydro-4-deoxy-D-glucarate in the cytosol. galactarate hydro-lyase (5-dehydro-4-deoxy-D-glucarate-forming) (EC 4.2.1.42), encoded by 1598_._328_._peg_._1728.
- Phosphate + H+ + GDP-L-galactose <=> GDP + L-Galactose 1-phosphate in the cytosol. rxn07493 (EC 2.7.7.-, 2.7.7.69), encoded by 1598_._328_._peg_._1801.

Taurine and hypotaurine metabolism
- ATP + Acetate <=> ADP + Acetylphosphate in the cytosol. ATP:acetate phosphotransferase (EC 2.7.2.1, 2.7.2.15), encoded by 1598_._328_._peg_._158 or 1598_._328_._peg_._1908.
- Phosphate + Acetyl-CoA <=> CoA + Acetylphosphate in the cytosol. acetyl-CoA:phosphate acetyltransferase (EC 2.3.1.8), encoded by 1598_._328_._peg_._2164.

pyruvate fermentation to opines
- H2O + NAD + beta-Alanopine <=> NADH + Pyruvate + H+ + beta-Alanine in the cytosol. N-(D-1-carboxyethyl)-beta-alanine:NAD+ oxidoreductase (beta-alanine-forming) (EC 1.5.1.26), encoded by 1598_._328_._peg_._1804.

L-proline biosynthesis II (from arginine)
- H2O + 2 H+ + Citrulline <=> CO2 + NH3 + Ornithine in the cytosol. L-Citrulline N5-carbamoyldihydrolase (EC 3.5.1.20), encoded by 1598_._328_._peg_._1003.

Steroid biosynthesis
- S-Adenosyl-L-methionine + Cycloartenol <=> S-Adenosyl-homocysteine + H+ + 24-Methylenecycloartanol in the cytosol. rxn07312 (EC 2.1.1.41), encoded by 1598_._328_._peg_._1803.
- S-Adenosyl-L-methionine + Zymosterol <=> S-Adenosyl-homocysteine + H+ + Fecosterol in the cytosol. S-Adenosyl-L-methionine:zymosterol C-methyltransferase (EC 2.1.1.41), encoded by 1598_._328_._peg_._1803.

fructan biosynthesis
- 2 Sucrose <=> D-Glucose + 1F-beta-D-Fructosylsucrose in the cytosol. sucrose:sucrose 1'-beta-D-fructosyltransferase (EC 2.4.1.99), encoded by 1598_._328_._peg_._373.

glycerol degradation I
- Glycerol [cytosol] <=> Glycerol [extracellular]. glycerol transport in/out via diffusion reversible, encoded by 1598_._328_._peg_._1927.

citrate lyase activation
- ATP + Dephospho-CoA <=> Adenine + 2'-(5''-triphosphoribosyl)-3'-dephospho-CoA in the cytosol. ATP:3'-dephospho-CoA 5-triphosphoribosyltransferase (EC 2.4.2.52, 2.7.8.25), encoded by 1598_._328_._peg_._1474.

Clavulanic acid biosynthesis
- L-Arginine + Glyceraldehyde3-phosphate <=> Phosphate + H+ + L-N2-(2-Carboxyethyl)arginine in the cytosol. rxn03762 (EC 2.5.1.66), encoded by 1598_._328_._peg_._1460 or 1598_._328_._peg_._1985.

Riboflavin metabolism
- ATP + Riboflavin <=> ADP + FMN + H+ in the cytosol. ATP:riboflavin 5'-phosphotransferase (EC 2.7.1.26), encoded by 1598_._328_._peg_._1201 and 1598_._328_._peg_._1201.
- ATP + FMN => PPi + FAD in the cytosol. ATP:FMN adenylyltransferase (EC 2.7.7.2), encoded by 1598_._328_._peg_._1201 and 1598_._328_._peg_._1201.

Carbon fixation in photosynthetic organisms
- Sedoheptulose 1,7-bisphosphate <=> Glycerone-phosphate + D-Erythrose4-phosphate in the cytosol. Sedoheptulose 1,7-bisphosphate D-glyceraldehyde-3-phosphate-lyase (EC 4.1.2.-, 4.1.2.13), encoded by 1598_._328_._peg_._1978.
- Phosphate + D-fructose-6-phosphate => H2O + Acetylphosphate + D-Erythrose4-phosphate in the cytosol. D-fructose-6-phosphate D-erythrose-4-phosphate-lyase (adding phosphate; acetyl-phosphate-forming) (EC 4.1.2.22), encoded by 1598_._328_._peg_._832.

Aminobenzoate degradation
- H2O + Benzamide => NH3 + Benzoate in the cytosol. Acylamide aminohydrolase (EC 3.5.1.4), encoded by 1598_._328_._peg_._783.
- H2O + Dihydrophloroglucinol <=> H+ + 3-Hydroxy-5-oxohexanoate in the cytosol. rxn07622 (EC 3.7.1.-), encoded by 1598_._328_._peg_._1891.

acetyl-CoA fermentation to butanoate II
- NADP + 3-Hydroxybutanoyl-CoA <=> NADPH + 2 H+ + Acetoacetyl-CoA in the cytosol. (S)-3-Hydroxybutanoyl-CoA:NADP+ oxidoreductase (EC 1.1.1.157, 1.1.1.36), encoded by 1598_._328_._peg_._96.

Synthesis and degradation of ketone bodies
- H2O + Acetyl-CoA + Acetoacetyl-CoA => CoA + H+ + HMG-CoA in the cytosol. acetyl-CoA:acetoacetyl-CoA C-acetyltransferase (thioester-hydrolysing, carboxymethyl-forming) (EC 2.3.3.10, 4.1.3.5), encoded by 1598_._328_._peg_._1177.

1,3-propanediol biosynthesis (engineered)
- D-Glucose [extracellular] + H+ [extracellular] <=> D-Glucose [cytosol] + H+ [cytosol]. D-glucose transport in via proton symport, encoded by 1598_._328_._peg_._2156.

Ether lipid metabolism
- CMP + 2 H+ + Plasmenylethanolamine <=> CDPethanolamine + 1-Alkenyl-2-acylglycerol in the cytosol. rxn07261 (EC 2.7.8.1), encoded by 1598_._328_._peg_._1097.
- CDPethanolamine + 1-Alkyl-2-acylglycerol <=> CMP + 2 H+ + 1-Alkyl-2-acylglycerophosphoethanolamine in the cytosol. CDPethanolamine:1-alkyl-2-acylglycerol ethanolaminephosphotransferase (EC 2.7.8.1), encoded by 1598_._328_._peg_._1097.

Lipoic acid metabolism
- ATP + Lipoate <=> PPi + Lipoyl-AMP in the cytosol. ATP:lipoate adenylyltransferase (EC 2.7.7.63), encoded by 1598_._328_._peg_._825.

Tyrosine metabolism
- S-Adenosyl-L-methionine + Tyramine <=> S-Adenosyl-homocysteine + H+ + N-Methyltyramine in the cytosol. S-Adenosyl-L-methionine:tyramine N-methyltransferase (EC 2.1.1.27), encoded by 1598_._328_._peg_._1894.
- NAD + 3,4-Dihydroxyphenylethyleneglycol <=> NADH + H+ + 3,4-Dihydroxymandelaldehyde in the cytosol. 3,4-Dihydroxyphenylethyleneglycol:NAD+ oxidoreductase (EC 1.1.1.1), encoded by 1598_._328_._peg_._1311 or 1598_._328_._peg_._2096 or 1598_._328_._peg_._2135 or 1598_._328_._peg_._758.

succinoglycan biosynthesis
- UDP-galactose + Undecaprenylphosphate <=> UMP + alpha-D-Galactosyl-diphosphoundecaprenol in the cytosol. UDP galactose:undecaprenyl-phosphate galactose phosphotransferase (EC 2.7.8.6), encoded by 1598_._328_._peg_._173.

DDT degradation
- H2O + 6-Oxo-2-hydroxy-7-(4'-chlorophenyl)-3,8,8-trichloroocta-2E,4E,7E- trienoate <=> H+ + 2-(4'-Chlorophenyl)-3,3-dichloropropenoate + 2-Hydroxy-3-chloropenta-2,4-dienoate in the cytosol. rxn06905 (EC 3.7.1.-), encoded by 1598_._328_._peg_._1891.

superpathway of chorismate metabolism
- H2O + GTP => Formate + H+ + 7,8-Dihydroneopterin 3'-triphosphate in the cytosol. GTP 7,8-8,9-dihydrolase (EC 3.5.4.16), encoded by 1598_._328_._peg_._330.
- 1-4-Dihydroxy-2-naphthoate + Farnesylfarnesylgeraniol => CO2 + PPi + 2-Demethylmenaquinol 8 in the cytosol. 1,4-dihydroxy-2-naphthoate octaprenyltransferase (EC 2.5.1.74), no gene assigned.

Chloroalkane and chloroalkene degradation
- NAD + trans-3-Chloro-2-propene-1-ol <=> NADH + H+ + 3-Chloroallyl aldehyde in the cytosol. trans-3-Chloro-2-propene-1-ol:NAD+ oxidoreductase (EC 1.1.1.1), encoded by 1598_._328_._peg_._1311 or 1598_._328_._peg_._2096 or 1598_._328_._peg_._2135 or 1598_._328_._peg_._758.
- NAD + cis-3-Chloro-2-propene-1-ol <=> NADH + H+ + cis-3-Chloroallyl aldehyde in the cytosol. cis-3-Chloro-2-propene-1-ol:NAD+ oxidoreductase (EC 1.1.1.1), encoded by 1598_._328_._peg_._1311 or 1598_._328_._peg_._2096 or 1598_._328_._peg_._2135 or 1598_._328_._peg_._758.

Flavone and flavonol biosynthesis
- S-Adenosyl-L-methionine + Apigenin <=> S-Adenosyl-homocysteine + H+ + Acacetin in the cytosol. S-Adenosyl-L-methionine:5,7,4'-trihydroxyflavone 4'-O-methyltransferase (EC 2.1.1.75), encoded by 1598_._328_._peg_._71.

rubber biosynthesis
- Isopentenyldiphosphate + Farnesyldiphosphate => PPi + H+ + trans,trans,cis-Geranylgeranyl diphosphate in the cytosol. Farnesyl diphosphate:Isopentenyl diphosphate farnesyl cistransferase (EC 2.5.1.-), encoded by 1598_._328_._peg_._1189.

beta-Alanine metabolism
- beta-Alanyl-CoA <=> NH3 + Acrylyl-CoA in the cytosol. beta-alanyl-CoA ammonia-lyase (acryloyl-CoA-forming) (EC 4.3.1.6), encoded by 1598_._328_._peg_._1001.

Nitrogen metabolism
- H2O + NADP + Nitrite <=> NADPH + H+ + Nitrate in the cytosol. nitrite:NADP+ oxidoreductase (EC 1.7.1.2, 1.7.1.3), encoded by 1598_._328_._peg_._1298.

sophoraflavanone G biosynthesis
- DMAPP + Leachianone G <=> PPi + H+ + Sophoraflavanone G in the cytosol. dimethylallyl-diphosphate:leachianone-G 2''-dimethylallyltransferase (EC 2.5.1.71), encoded by 1598_._328_._peg_._1215.

heterolactic fermentation
- NAD + 6-Phospho-D-gluconate <=> NADH + CO2 + D-Ribulose5-phosphate in the cytosol. rxn11040 (EC 1.1.1.343, 1.1.1.44), encoded by 1598_._328_._peg_._1941.

ATP biosynthesis
- ADP [cytosol] + Phosphate [cytosol] + 4 H+ [extracellular] <=> H2O [cytosol] + ATP [cytosol] + 3 H+ [cytosol]. F(1)-ATPase (EC 3.6.3.14, 7.1.2.2), encoded by 1598_._328_._peg_._1463 and 1598_._328_._peg_._1464 and 1598_._328_._peg_._1465 and 1598_._328_._peg_._1466.

adenosylcobalamin biosynthesis II (aerobic)
- S-Adenosyl-L-methionine + UroporphyrinogenIII <=> S-Adenosyl-homocysteine + H+ + Precorrin 1 in the cytosol. S-adenosyl-L-methionine:uroporphyrinogen-III C-methyltransferase (EC 2.1.1.107), encoded by 1598_._328_._peg_._1888.
- S-Adenosyl-L-methionine + Precorrin 1 <=> S-Adenosyl-homocysteine + Precorrin 2 in the cytosol. S-adenosyl-L-methionine:precorrin-1 C-methyltransferase (EC 2.1.1.107), encoded by 1598_._328_._peg_._1888.

D-Alanine metabolism
- L-Alanine <=> D-Alanine in the cytosol. alanine racemase (EC 5.1.1.1), encoded by 1598_._328_._peg_._1963 or 1598_._328_._peg_._375.
- ATP + 2 D-Alanine => ADP + Phosphate + H+ + Ala-Ala in the cytosol. D-AlanineD-Alanine ligase (ADP-forming) (EC 6.3.2.4), no gene assigned.

Dioxin degradation
- H2O + 2-Hydroxy-6-oxo-(2'-aminophenyl)-hexa-2,4-dienoate <=> H+ + Anthranilate + Oxopent-4-enoate in the cytosol. 2-Hydroxy-6-oxo-(2'-aminophenyl)-hexa-2,4-dienoate benzoylhydrolase (EC 3.7.1.-, 3.7.1.13), encoded by 1598_._328_._peg_._1891.

Lipopolysaccharide biosynthesis
- CTP + KDO => PPi + H+ + CMP-KDO in the cytosol. CTP:3-deoxy-D-manno-octulosonate cytidylyltransferase (EC 2.7.7.38), encoded by 1598_._328_._peg_._1190.

superpathway of methylglyoxal degradation
- D-Lactate + Ubiquinone-8 => Pyruvate + Ubiquinol-8 in the cytosol. D-lactate dehydrogenase (EC 1.1.-.-, 1.1.2.4, 1.1.5.-), encoded by 1598_._328_._peg_._1184 or 1598_._328_._peg_._2057 or 1598_._328_._peg_._838 or 1598_._328_._peg_._864.

aerobic respiration I (cytochrome c)
- NADH + H+ + Ubiquinone-8 => NAD + Ubiquinol-8 in the cytosol. dihydronicotinamide adenine dinucleotide-coenzyme Q reductase (EC 1.6.5.2, 1.6.5.3, 1.6.5.9), encoded by 1598_._328_._peg_._1422.

dibenzothiophene desulfurization
- H2O + 2'-Hydroxybiphenyl-2-sulfinate <=> Sulfite + 2-Biphenylol in the cytosol. 2'-hydroxybiphenyl-2-sulfinate sulfohydrolase (EC 3.13.1.3), encoded by 1598_._328_._peg_._1286.

lactose degradation II
- H2O + 3-Ketolactose <=> beta-D-Glucose + 3-Keto-beta-D-galactose in the cytosol. 3-Ketolactose galactohydrolase (EC 3.2.1.23), encoded by 1598_._328_._peg_._1543.

Toluene degradation
- NAD + (Hydroxymethylphenyl)succinyl-CoA <=> NADH + H+ + Benzoylsuccinyl-CoA in the cytosol. (3S)-3-Hydroxyacyl-CoA:NAD+ oxidoreductase (EC 1.1.1.35), encoded by 1598_._328_._peg_._96.

Carotenoid biosynthesis
- Violaxanthin <=> Neoxanthin in the cytosol. violaxanthin-neoxanthin isomerase (epoxide-opening) (EC 5.3.99.9), encoded by 1598_._328_._peg_._366 or 1598_._328_._peg_._54.
- 9'-cis-Neoxanthin <=> 9-cis-Violaxanthin in the cytosol. violaxanthin-neoxanthin isomerase (epoxide-opening) (EC 5.3.99.9), encoded by 1598_._328_._peg_._366 or 1598_._328_._peg_._54.

Cyanoamino acid metabolism
- (Z)-Phenylacetaldehyde oxime <=> H2O + Benzyl cyanide in the cytosol. (Z)-phenylacetaldehyde-oxime hydro-lyase (EC 4.99.1.7), encoded by 1598_._328_._peg_._1963.

Metabolism of xenobiotics by cytochrome P450
- NADH + H+ + Chloral hydrate <=> H2O + NAD + Trichloroethanol in the cytosol. Trichloroethanol:NAD+ oxidoreductase (EC 1.1.1.1), encoded by 1598_._328_._peg_._1311 or 1598_._328_._peg_._2096 or 1598_._328_._peg_._2135 or 1598_._328_._peg_._758.

Glycosphingolipid biosynthesis - ganglio series
- CMP-N-acetylneuraminate + GM3 <=> CMP + H+ + GD3 in the cytosol. CMP-N-acetylneuraminate:alpha-N-acetylneuraminyl-2,3-beta-D-galactoside alpha-2,8-N-acetylneuraminyltransferase (EC 2.4.99.8), encoded by 1598_._328_._peg_._647.
- H2O + GM1 <=> Galactose + GM2 in the cytosol. D-Galactosyl-N-acetyl-D-galactosaminyl-(N-acetylneuraminyl)-D- galactosyl-D-glucosylceramide galactohydrolase (EC 3.2.1.23), encoded by 1598_._328_._peg_._1543.

L-methionine salvage from L-homocysteine
- Homocysteine + S-Methyl-L-methionine <=> 2 L-Methionine + H+ in the cytosol. S-methylmethionine homocysteine transmethylase (EC 2.1.1.10), encoded by 1598_._328_._peg_._1364.

Zeatin biosynthesis
- ATP + DMAPP <=> PPi + H+ + Isopentenyl-ATP in the cytosol. 2-Isopentenyl-diphosphate:ATP delta2-isopentenyltransferase (EC 2.5.1.-, 2.5.1.112), encoded by 1598_._328_._peg_._333.
- ADP + DMAPP <=> PPi + H+ + Isopentenyl-ADP in the cytosol. 2-Isopentenyl-diphosphate:ADP delta2-isopentenyltransferase (EC 2.5.1.-, 2.5.1.112), encoded by 1598_._328_._peg_._333.

L-lysine biosynthesis V
- NADPH + H+ + N2-Acetyl-L-aminoadipyl-delta-phosphate => NADP + Phosphate + N2-Acetyl-L-aminoadipate semialdehyde in the cytosol. rxn04658 (EC 1.2.1.-), encoded by 1598_._328_._peg_._1127.

Sesquiterpenoid and triterpenoid biosynthesis
- Farnesyldiphosphate <=> PPi + H+ + alpha-Farnesene in the cytosol. (2E,6E)-farnesyl-diphosphate lyase [(3E,6E)-alpha-farnesene-forming] (EC 4.2.3.46), encoded by 1598_._328_._peg_._536.

Drug metabolism - other enzymes
- PRPP + 5-FU <=> PPi + 5-Fluorouridine monophosphate in the cytosol. 5-fluorouridine monophosphate:diphosphate phospho-alpha-D-ribosyl-transferase (EC 2.4.2.10), encoded by 1598_._328_._peg_._59.
- H2O + H+ + 5'-Deoxy-5-fluorocytidine <=> NH3 + Doxifluridine in the cytosol. 5'-deoxy-5-fluorocytidine aminohydrolase (EC 3.5.4.5), encoded by 1598_._328_._peg_._644.

Styrene degradation
- H2O + Acrylamide => NH3 + Acrylate in the cytosol. AMID5 (EC 3.5.1.4), encoded by 1598_._328_._peg_._783.

C5-Branched dibasic acid metabolism
- CO2 + 2-Oxobutyrate <=> H+ + Methyloxaloacetate in the cytosol. methyloxaloacetate carboxy-lyase (2-oxobutanoate-forming) (EC 4.1.1.3), encoded by 1598_._328_._peg_._1693.

sedoheptulose bisphosphate bypass
- ATP + Sedoheptulose7-phosphate <=> ADP + H+ + Sedoheptulose 1,7-bisphosphate in the cytosol. ATP:Sedoheptulose 7-phosphate 1-phosphotransferase (EC 2.7.1.11), encoded by 1598_._328_._peg_._2132 or 1598_._328_._peg_._318.

pentose phosphate pathway (oxidative branch) I
- NADP + D-glucose-6-phosphate <=> NADPH + H+ + 6-phospho-D-glucono-1-5-lactone in the cytosol. D-glucose-6-phosphate:NADP+ 1-oxidoreductase (EC 1.1.1.363, 1.1.1.49), encoded by 1598_._328_._peg_._1940.

2'-deoxymugineic acid phytosiderophore biosynthesis
- 3 S-Adenosyl-L-methionine <=> 4 H+ + 3 5-Methylthioadenosine + Nicotianamine in the cytosol. S-adenosyl-L-methionine:S-adenosyl-L-methionine 3-amino-3-carboxypropyltransferase (EC 2.5.1.43), encoded by 1598_._328_._peg_._484.

superpathway of pentose and pentitol degradation
- D-Arabinonate <=> H2O + 2-Dehydro-3-deoxy-D-xylonate in the cytosol. D-Arabinonate hydro-lyase (EC 4.2.1.5), encoded by 1598_._328_._peg_._246.

poly(ribitol phosphate) wall teichoic acid biosynthesis I (B. subtilis)
- UDP-N-acetyl-D-mannosamine + Undecaprenyl diphospho N-acetyl-glucosamine => UDP + N-Acetyl-beta-D-mannosaminyl-1,4-N-acetyl-D- glucosaminyldiphosphoundecaprenol in the cytosol. UDP-N-acetyl-D-mannosamine:N-acetyl-beta-D-glucosaminyldiphosphoundecaprenol beta-1,4-N-acetylmannosaminyltransferase (EC 2.4.1.187), no gene assigned.

L-isoleucine degradation I
- NAD + CoA + 3MOP => NADH + CO2 + 2-Methylbutyryl-CoA in the cytosol. (S)-3-methyl-2-oxopentanoate:NAD+ 2-oxidoreductase (CoA-methylbutanoylating) (EC 1.2.1.-, 1.2.1.25), no gene assigned.

Valine, leucine and isoleucine biosynthesis
- H2O + NAD + L-Isoleucine => NADH + NH3 + H+ + 3MOP in the cytosol. L-Isoleucine:NAD+ oxidoreductase(deaminating) (EC 1.4.1.9), no gene assigned.

enterobacterial common antigen biosynthesis
- UDP-N-acetylglucosamine + Undecaprenylphosphate => UMP + Undecaprenyl diphospho N-acetyl-glucosamine in the cytosol. UDP-N-acetyl-D-glucosamine:undecaprenyl-phosphate N-acetyl-D-glucosamine phosphotransferase (EC 2.7.8.33), no gene assigned.